Model Exported from COBRA Toolbox (gibbslab/GSMs): Flavonoid biosynthesis
Organism: an organism or community that the file does not name
49 reactions and 20 genes.
The model file names no subsystems; reactions are grouped by the subsystem or pathway that their identifiers have in BiGG, VMH, KEGG or MetaCyc, so a group may be only a fragment of its pathway.

- H+ + NADPH + Oxygen + Apigenin ⇌ H2O + NADP+ + Luteolin in the cytosol. flavonoid,NADPH:oxygen oxidoreductase (3'-hydroxylating), encoded by 102593656 or 102577676.
- H+ + NADPH + Oxygen + Luteolin ⇌ H2O + NADP+ + Tricetin in the cytosol. luteolin,NADPH:oxygen oxidoreductase, encoded by 102577676.
- H+ + NADPH + 3 Malonyl_CoA + p_Coumaroyl_CoA → H2O + NADP+ + 3 CO2 + 4 CoA + Isoliquiritigenin in the cytosol. malonyl-CoA:4-coumaroyl-CoA malonyltransferase (cyclizing, reducing), encoded by 102595874 and 102595537 and 102605087 and 102577598 and 102590425 and 102600279 and 102577871 and 102580017.
- Isoliquiritigenin ⇌ Liquiritigenin in the cytosol. flavanone lyase (decyclizing), encoded by 102599379 and 102599055.
- H+ + NADPH + Oxygen + Liquiritigenin ⇌ H2O + NADP+ + Butin in the cytosol. flavonoid,NADPH:oxygen oxidoreductase (3'-hydroxylating), encoded by 102593656.
- 2_Oxoglutarate + Oxygen + Butin → CO2 + Succinate + Fustin in the cytosol. flavanone,2-oxoglutarate:oxygen oxidoreductase (3-hydroxylating), encoded by 102577463.
- Fisetinidol_4beta_ol ⇌ Fustin in the cytosol. rxn07791, no gene assigned.
- H+ + NADPH + Fustin → NADP+ + Fisetinidol_4beta_ol in the cytosol. 5-deoxyleucocyanidin:NADP+ 4-oxidoreductase, encoded by 102577487 and 102587107.
- 2_Oxoglutarate + Oxygen + Dihydrokaempferol ⇌ H2O + CO2 + Succinate + Kaempferol in the cytosol. dihydroflavonol,2-oxoglutarate:oxygen oxidoreductase, encoded by 102577717.
- H+ + NADPH + Oxygen + Kaempferol ⇌ H2O + NADP+ + Quercetin in the cytosol. flavonoid,NADPH:oxygen oxidoreductase (3'-hydroxylating), encoded by 102593656 or 102577676.
- H+ + NADPH + Oxygen + Quercetin ⇌ H2O + NADP+ + Myricetin in the cytosol. quercetin,NADPH:oxygen oxidoreductase, encoded by 102577676.
- 2_Oxoglutarate + Oxygen + cis_3,4_Leucopelargonidin ⇌ H2O + CO2 + Succinate + Dihydrokaempferol in the cytosol. leucocyanidin,2-oxoglutarate:oxygen oxidoreductase, encoded by 102598323 and 102577696.
- H+ + NADPH + Dihydrokaempferol ⇌ NADP+ + cis_3,4_Leucopelargonidin in the cytosol. cis-3,4-leucopelargonidin:NADP+ 4-oxidoreductase, encoded by 102577487 and 102587107.
- 2_Oxoglutarate + Oxygen + cis_3,4_Leucopelargonidin → 2 H2O + Pelargonidin + CO2 + Succinate in the cytosol. leucocyanidin,2-oxoglutarate:oxygen oxidoreductase, encoded by 102598323 and 102577696.
- H+ + 2 NADPH + Pelargonidin → 2 NADP+ + (_)_Epiafzelechin in the cytosol. flavan-3-ol:NADP+ oxidoreductase, encoded by 102584577.
- 2_Oxoglutarate + Oxygen + Naringenin ⇌ CO2 + Succinate + Dihydrokaempferol in the cytosol. flavanone,2-oxoglutarate:oxygen oxidoreductase (3-hydroxylating), encoded by 102577463.
- H+ + NADPH + Oxygen + Dihydrokaempferol → H2O + NADP+ + Taxifolin in the cytosol. flavonoid,NADPH:oxygen oxidoreductase (3'-hydroxylating), encoded by 102593656 or 102577676.
- 2_Oxoglutarate + Oxygen + Taxifolin → H2O + CO2 + Succinate + Quercetin in the cytosol. dihydroflavonol,2-oxoglutarate:oxygen oxidoreductase, encoded by 102577717.
- H+ + NADPH + Taxifolin → NADP+ + Leucocyanidin in the cytosol. leucocyanidin:NADP+ 4-oxidoreductase, encoded by 102577487 and 102587107.
- 2_Oxoglutarate + H+ + Oxygen + Leucocyanidin → 2 H2O + CO2 + Succinate + Cyanidin in the cytosol. leucocyanidin,2-oxoglutarate:oxygen oxidoreductase, encoded by 102598323 and 102577696.
- H+ + 2 NADPH + Cyanidin → 2 NADP+ + (_)_Epicatechin in the cytosol. flavan-3-ol:NADP+ oxidoreductase, encoded by 102584577.
- 2_Oxoglutarate + Oxygen + Leucocyanidin → H2O + CO2 + Succinate + Taxifolin in the cytosol. leucocyanidin,2-oxoglutarate:oxygen oxidoreductase, encoded by 102598323 and 102577696.
- H+ + NADPH + Oxygen + Taxifolin → H2O + NADP+ + Dihydromyricetin in the cytosol. flavanone,NADPH:oxygen oxidoreductase, encoded by 102577676.
- H+ + NADPH + Dihydromyricetin → NADP+ + Leucodelphinidin in the cytosol. leucodelphinidin:NADP+ 4-oxidoreductase, encoded by 102577487 and 102587107.
- 2_Oxoglutarate + H+ + Oxygen + Leucodelphinidin → 2 H2O + CO2 + Succinate + Delphinidin in the cytosol. leucocyanidin,2-oxoglutarate:oxygen oxidoreductase, encoded by 102598323 and 102577696.
- H+ + 2 NADPH + Delphinidin → 2 NADP+ + (_)_Epigallocatechin in the cytosol. flavan-3-ol:NADP+ oxidoreductase, encoded by 102584577.
- H+ + NADPH + Leucodelphinidin → H2O + NADP+ + (+)_Gallocatechin in the cytosol. (2R,3S)-catechin:NADP+ 4-oxidoreductase, encoded by 102594738.
- 2_Oxoglutarate + Oxygen + Dihydromyricetin → H2O + CO2 + Succinate + Myricetin in the cytosol. dihydroflavonol,2-oxoglutarate:oxygen oxidoreductase, encoded by 102577717.
- H+ + NADPH + Leucocyanidin → H2O + NADP+ + (+)_Catechin in the cytosol. (2R,3S)-catechin:NADP+ 4-oxidoreductase, encoded by 102594738.
- H+ + NADPH + cis_3,4_Leucopelargonidin → H2O + NADP+ + Afzelechin in the cytosol. (2R,3S)-catechin:NADP+ 4-oxidoreductase, encoded by 102594738.
- 2_Oxoglutarate + Oxygen + Liquiritigenin → CO2 + Succinate + Garbanzol in the cytosol. flavanone,2-oxoglutarate:oxygen oxidoreductase (3-hydroxylating), encoded by 102577463.
- H+ + NADPH + Oxygen + Garbanzol → H2O + NADP+ + Fustin in the cytosol. flavonoid,NADPH:oxygen oxidoreductase (3'-hydroxylating), encoded by 102593656.
- H+ + NADPH + Garbanzol → NADP+ + 5_Deoxyleucopelargonidin in the cytosol. 5-deoxyleucopelargonidin:NADP+ 4-oxidoreductase, encoded by 102577487 and 102587107.
- Isoliquiritigenin → Butein in the cytosol. rxn07784, no gene assigned.
- Butein → Butin in the cytosol. flavanone lyase (decyclizing), encoded by 102599379 and 102599055.
- 3 Malonyl_CoA + p_Coumaroyl_CoA → 3 CO2 + 4 CoA + Naringenin chalcone in the cytosol. Malonyl-CoA:4-Coumaroyl-CoA malonyltransferase(cyclizing), encoded by 102595874 and 102595537 and 102605087 and 102577598 and 102590425 and 102600279 and 102577871 and 102580017.
- Naringenin chalcone → Naringenin in the cytosol. flavanone lyase (decyclizing), encoded by 102599379 and 102599055.
- H+ + NADPH + Naringenin → NADP+ + Apiforol in the cytosol. (2S)-flavan-4-ol:NADP+ 4-oxidoreductase, encoded by 102577487 and 102587107.
- H+ + NADPH + Oxygen + Naringenin → H2O + NADP+ + Eriodictyol in the cytosol. flavonoid,NADPH:oxygen oxidoreductase (3'-hydroxylating), encoded by 102593656 or 102577676.
- 2_Oxoglutarate + Oxygen + Eriodictyol → CO2 + Succinate + Taxifolin in the cytosol. flavanone,2-oxoglutarate:oxygen oxidoreductase (3-hydroxylating), encoded by 102577463.
- H+ + NADPH + Eriodictyol → NADP+ + Luteoforol in the cytosol. (2S)-flavan-4-ol:NADP+ 4-oxidoreductase, encoded by 102577487 and 102587107.
- H+ + NADPH + Oxygen + Eriodictyol → H2O + NADP+ + Pentahydroxyflavanone in the cytosol. flavanone,NADPH:oxygen oxidoreductase, encoded by 102577676.
- 2_Oxoglutarate + Oxygen + Pentahydroxyflavanone → CO2 + Succinate + Dihydromyricetin in the cytosol. flavanone,2-oxoglutarate:oxygen oxidoreductase (3-hydroxylating), encoded by 102577463.
- 3 Malonyl_CoA + Cinnamoyl_CoA → 3 CO2 + 4 CoA + Pinocembrin chalcone in the cytosol. malonyl-CoA:cinnamoyl-CoA malonyltransferase (cyclizing), encoded by 102595874 and 102595537 and 102605087 and 102577598 and 102590425 and 102600279 and 102577871 and 102580017.
- Pinocembrin chalcone → Pinocembrin in the cytosol. flavanone lyase (decyclizing), encoded by 102599379 and 102599055.
- 2_Oxoglutarate + Oxygen + Pinocembrin → CO2 + Succinate + Pinobanksin in the cytosol. flavanone,2-oxoglutarate:oxygen oxidoreductase (3-hydroxylating), encoded by 102577463.
- 2_Oxoglutarate + Oxygen + Pinobanksin → H2O + CO2 + Succinate + Galangin in the cytosol. dihydroflavonol,2-oxoglutarate:oxygen oxidoreductase, encoded by 102577717.
- 3 Malonyl_CoA + Feruloyl_CoA → 3 CO2 + 4 CoA + Homoeriodictyol chalcone in the cytosol. malonyl-CoA:feruloyl-CoA malonyltransferase (cyclizing), encoded by 102595874 and 102595537 and 102605087 and 102577598 and 102590425 and 102600279 and 102577871 and 102580017.
- 3 Malonyl_CoA + Caffeoyl_CoA → 3 CO2 + 4 CoA + Eriodictyol chalcone in the cytosol. malonyl-CoA:caffeoyl-CoA malonyltransferase (cyclizing), encoded by 102595874 and 102595537 and 102605087 and 102577598 and 102590425 and 102600279 and 102577871 and 102580017.

Genes: 102593656, 102577676, 102577487, 102587107, 102577717, 102577463, 102598323, 102577696, 102594738, 102584577, 102595874, 102595537, 102605087, 102577598, 102590425, 102600279, 102577871, 102580017, 102599379, 102599055